One subsystem of AGORA2 Escherichia coli KTE162, a genome-scale metabolic model of Escherichia coli KTE162, version 2.01: 10 reactions and 22 genes.

reaction | equation | compartment | EC | gene rule | PMID
3, 4-Dihydroxyphenylethyleneglycol:NAD+ Oxidoreductase | 3,4-Dihydroxymandelaldehyde + proton + Nicotinamide adenine dinucleotide - reduced ⇌ 3,4-Dihydroxyphenylethyleneglycol + Nicotinamide adenine dinucleotide | cytosol | 1.1.1.1 | A31I_RS15480 or A31I_RS03925 or A31I_RS20335 or WP_000061766.1 or A31I_RS00270 or A31I_RS18780 or WP_000646085.1 or WP_000234742.1 or WP_000645210.1 or A31I_RS14665 or WP_001058819.1 | -
Arogenate dehydrogenase (NAD+) | L-Arogenate + Nicotinamide adenine dinucleotide ⇌ Carbon dioxide + Nicotinamide adenine dinucleotide - reduced + L-tyrosine | cytosol | 1.3.1.43 | 1182734.3.2976_10_23.peg | -
2-iminoacetate synthase | S-Adenosyl-L-methionine + Nicotinamide adenine dinucleotide phosphate - reduced + L-tyrosine ⇌ 5-Deoxyadenosine + proton + Iminoglycine + L-methionine + Nicotinamide adenine dinucleotide phosphate + p-Cresol | cytosol | - | 1182734.3.4512.peg | -
Tyrosine Transaminase | 2-Oxoglutarate + L-tyrosine ⇌ 3-(4-hydroxyphenyl)pyruvate + L-glutamate | cytosol | 2.6.1.1, 2.6.1.5, 2.6.1.57, 2.6.1.9 | 1182734.3.1182_21.peg or 1182734.3.2437_20.peg or 1182734.3.4589_16.peg | -
4-Hydroxyphenylpyruvate:Oxygen Oxidoreductase | 3-(4-hydroxyphenyl)pyruvate + O2 → Carbon dioxide + homogentisate | cytosol | 1.13.11.27 | A31I_RS00570 or A31I_RS00570 | -
4-Hydroxyphenylpyruvate:oxygen oxidoreductase (decarboxylating) | 2 3-(4-hydroxyphenyl)pyruvate + O2 → 2 4-hydroxyphenylacetate + 2 Carbon dioxide | cytosol | - | WP_000815373.1 | -
3-Maleylpyruvate cis-trans-isomerase | Maleylpyruvate ⇌ 3-Fumarylpyruvate | cytosol | - | WP_000861334.1 | -
prephenate dehydrogenase | Nicotinamide adenine dinucleotide + Prephenate → 3-(4-hydroxyphenyl)pyruvate + Carbon dioxide + Nicotinamide adenine dinucleotide - reduced | cytosol | 1.3.1.12 | 1182734.3.2976_10_23.peg | -
PrephenateNADP+ oxidoreductase(decarboxylating) | Nicotinamide adenine dinucleotide phosphate + Prephenate → 3-(4-hydroxyphenyl)pyruvate + Carbon dioxide + Nicotinamide adenine dinucleotide phosphate - reduced | cytosol | 1.3.1.13 | A31I_RS09130 | -
ATP:[protein]-L-tyrosine O-phosphotransferase (receptor-type) | ATP + proton + Protein tyrosine ⇌ Protein Tyrosine Phosphate + ADP | cytosol | - | WP_000236931.1 or WP_000105776.1 | -

Genes: 1182734.3.4512.peg, A31I_RS15480, A31I_RS03925, A31I_RS20335, WP_000061766.1, A31I_RS00270, A31I_RS18780, WP_000646085.1, WP_000234742.1, WP_000645210.1, A31I_RS14665, WP_001058819.1, A31I_RS00570, WP_000815373.1, 1182734.3.2976_10_23.peg, WP_000861334.1, A31I_RS09130, WP_000236931.1, WP_000105776.1, 1182734.3.1182_21.peg, 1182734.3.2437_20.peg, 1182734.3.4589_16.peg

Subsystem: Tyrosine metabolism